One subsystem of AGORA2 Campylobacter coli 202 04, a genome-scale metabolic model of Campylobacter coli 202 04, version 2.01: 7 reactions and 9 genes.

- D-ribulose 5-phosphate(2-) ⇌ D-Arabinose 5-phosphate in the cytosol. arabinose-5-phosphate isomerase (EC 5.3.1.13), encoded by CCO69_RS04390.
- D-Altronate → 2-Dehydro-3-deoxy-D-gluconate + H2O in the cytosol. altronate hydrolase (EC 4.2.1.7), encoded by FOC43_RS05015 [WP_002779463.1] or FOC43_RS05020 [WP_002779462.1].
- 2-Dehydro-3-deoxy-D-gluconate + ATP → 2-Dehydro-3-deoxy-D-gluconate 6-phosphate + ADP + H+ in the cytosol. 2-dehydro-3-deoxygluconokinase (EC 2.7.1.178, 2.7.1.45), encoded by CCO69_RS08485.
- D-ribose ⇌ D-ribulose in the cytosol. D ribose aldose ketose isomerase, encoded by CCO69_RS06645.
- gamma-D-Galactonolactone + H2O ⇌ D-Galactonate + H+ in the cytosol. D-Galactono-1,4-lactone hydroxyacylhydrolase, encoded by pth [WP_002778160.1].
- L-Ribulose 5-phosphate ⇌ L-Xylulose 5-phosphate in the cytosol. L-ribulose-5-phosphate 3-epimerase (EC 5.1.3.22, 5.-.-.-), encoded by 887299.3.1253_38.peg.
- aldehydo-D-xylose ⇌ D-xylulose in the cytosol. xylose isomerase (EC 5.3.1.5), encoded by CCO69_RS04240 or WP_002790614.1.

Subsystem: Pentose and glucuronate interconversions